MR1_base (Unsaif/metabolic_modelling_advancements): Transport
Organism: an organism or community that the file does not name
58 reactions and 67 genes.
The model file names no subsystems; reactions are grouped by the subsystem or pathway that their identifiers have in BiGG, VMH, KEGG or MetaCyc, so a group may be only a fragment of its pathway.

1. 2 Phosphoglycolate transport inout via proton symport (2PGLYCt6)
   H+ [extracellular space] + 2-Phosphoglycolate [extracellular space] ⇌ 2-Phosphoglycolate [cytosol] + H+ [cytosol]

2. 4-hydroxy-L-threonine transport (4HTHRtex)
   4-Hydroxy-L-threonine [extracellular space] ⇌ 4-Hydroxy-L-threonine [periplasm]
   Genes: NP_715952.1 or NP_717267.1 or NP_718625.1

3. N-Acetyl-D-glucosamine transport via PEP:Pyr PTS (ACGApts)
   Phosphoenolpyruvate [cytosol] + N-Acetyl-D-glucosamine [extracellular space] → N-Acetyl-D-glucosamine 6-phosphate [cytosol] + Pyruvate [cytosol]
   Genes: NP_717234.1 and NP_717832.1 and NP_717833.1 and NP_717834.1

4. Adenosine transport in via proton symport (ADNt2)
   Adenosine [extracellular space] + H+ [extracellular space] → Adenosine [cytosol] + H+ [cytosol]
   Genes: NP_716837.1

5. Agmatine/putrescine antiporter (periplasm) (AGMPTRCtpp)
   Putrescine [cytosol] + Agmatine [periplasm] ⇌ Agmatine [cytosol] + Putrescine [periplasm]
   Genes: NP_718205.1

6. L aspartate reversible transport via proton symport (ASPt2r)
   L-Aspartate [extracellular space] + H+ [extracellular space] ⇌ L-Aspartate [cytosol] + H+ [cytosol]
   Genes: NP_716551.2

7. Cadminum transport out via antiport (CD2t4)
   Cadmium [cytosol] + H+ [extracellular space] + Potassium [extracellular space] → H+ [cytosol] + Potassium [cytosol] + Cadmium [extracellular space]

8. Citrate transport in via Ni complex (CITt12)
   Citrate [extracellular space] + H+ [extracellular space] + Nickel [extracellular space] → Citrate [cytosol] + H+ [cytosol] + Nickel [cytosol]

9. Citrate transport in via Zn complex (CITt15)
   Citrate [extracellular space] + H+ [extracellular space] + Zinc [extracellular space] → Citrate [cytosol] + H+ [cytosol] + Zinc [cytosol]

10. Chromate transport out via proton antiport (CRO4t3)
   H+ [extracellular space] + Chromate [cytosol] → H+ [cytosol] + Chromate [extracellular space]

11. Copper export via ATPase (Cut1), EC 3.6.3.4
   ATP [cytosol] + Cu2+ [cytosol] + H2O [cytosol] → ADP [cytosol] + H+ [cytosol] + Phosphate [cytosol] + Cu2+ [extracellular space]
   Genes: NP_717027.1

12. Cys Gly transport in via symport (CYSGLYt2ir)
   Cys-Gly [extracellular space] + H+ [extracellular space] → Cys-Gly [cytosol] + H+ [cytosol]

13. Cytidine transport in via proton symport (CYTDt2)
   Cytidine [extracellular space] + H+ [extracellular space] → Cytidine [cytosol] + H+ [cytosol]
   Genes: NP_716837.1

14. D-alanine transport via proton symport (DALAt2r)
   D-Alanine [extracellular space] + H+ [extracellular space] ⇌ D-Alanine [cytosol] + H+ [cytosol]
   Genes: NP_718628.1 or NP_719088.1

15. Dextrin transport in via proton symport (DEXTRINt2)
   H+ [extracellular space] + Dextrin [extracellular space] → H+ [cytosol] + Dextrin [cytosol]

16. Iron (II) transport via ABC system (FE2abc)
   ATP [cytosol] + H2O [cytosol] + Fe2+ [extracellular space] → ADP [cytosol] + Fe2+ [cytosol] + H+ [cytosol] + Phosphate [cytosol]
   Genes: NP_717393.1

17. D-fructose transport via PEP:Pyr PTS (FRUpts)
   Phosphoenolpyruvate [cytosol] + D-Fructose [extracellular space] → D-Fructose 1-phosphate [cytosol] + Pyruvate [cytosol]
   Genes: NP_719493.1 or (NP_716952.1 and NP_719493.1 and NP_719495.1)

18. Fumarate reversible transport via symport (FUMt2r)
   Fumarate [extracellular space] + H+ [extracellular space] ⇌ Fumarate [cytosol] + H+ [cytosol]
   Genes: NP_716551.2

19. D galactose transport in via proton symport (GALt2)
   D-Galactose [extracellular space] + H+ [extracellular space] → D-Galactose [cytosol] + H+ [cytosol]
   Genes: NP_719050.1

20. D-glucose transport via PEP:Pyr PTS (GLCpts)
   Phosphoenolpyruvate [cytosol] + D-Glucose [extracellular space] → D-Glucose 6-phosphate [cytosol] + Pyruvate [cytosol]
   Genes: NP_717234.1 and NP_717832.1 and NP_717833.1 and NP_717834.1

21. L-glutamate transport via ABC system (GLUabc), EC 3.6.3.21
   ATP [cytosol] + H2O [cytosol] + L-Glutamate [extracellular space] → ADP [cytosol] + L-Glutamate [cytosol] + H+ [cytosol] + Phosphate [cytosol]
   Genes: NP_716670.1 and NP_716671.1

22. L glutamate transport via proton symport  reversible (GLUt2r)
   L-Glutamate [extracellular space] + H+ [extracellular space] ⇌ L-Glutamate [cytosol] + H+ [cytosol]
   Genes: NP_716551.2

23. Na+/glutamate symport (GLUt4)
   L-Glutamate [extracellular space] + Sodium [extracellular space] → L-Glutamate [cytosol] + Sodium [cytosol]
   Genes: NP_716551.2 or NP_718493.1

24. Glycine betaine transport via proton symport, reversible (GLYBt2r)
   Glycine betaine [extracellular space] + H+ [extracellular space] ⇌ Glycine betaine [cytosol] + H+ [cytosol]

25. Hexadecanoate transport via proton symport (HDCAt2pp)
   H+ [periplasm] + Hexadecanoate (n-C16:0) [periplasm] → H+ [cytosol] + Hexadecanoate (n-C16:0) [cytosol]
   Genes: NP_717806.1 or NP_719759.1

26. Mercury transport (HGt)
   Hg2+ [extracellular space] ⇌ Hg2+ [cytosol]

27. L isoleucine reversible transport via proton symport (ILEt2r)
   H+ [extracellular space] + L-Isoleucine [extracellular space] ⇌ H+ [cytosol] + L-Isoleucine [cytosol]
   Genes: NP_716578.2

28. Inositol transport in via proton symport (INSTt2)
   H+ [extracellular space] + Myo-Inositol [extracellular space] ⇌ H+ [cytosol] + Myo-Inositol [cytosol]

29. Potassium transport via uniport (facilitated diffusion) (Kt1)
   Potassium [extracellular space] → Potassium [cytosol]
   Genes: NP_719305.1

30. L leucine reversible transport via proton symport (LEUt2r)
   H+ [extracellular space] + L-Leucine [extracellular space] ⇌ H+ [cytosol] + L-Leucine [cytosol]
   Genes: NP_716578.2

31. L-leucine transport in via sodium symport (LEUt4rpp)
   L-Leucine [periplasm] + Sodium [periplasm] ⇌ L-Leucine [cytosol] + Sodium [cytosol]
   Genes: NP_716578.2

32. L lysine transport out via proton antiport reversible (LYSt3r)
   L-Lysine [cytosol] + H+ [extracellular space] → H+ [cytosol] + L-Lysine [extracellular space]
   Genes: NP_716166.1

33. Malate HNa lactate antiporter (MALt10)
   L-Lactate [cytosol] + Sodium [cytosol] + 2 H+ [extracellular space] + L-Malate [extracellular space] → 2 H+ [cytosol] + L-Malate [cytosol] + L-Lactate [extracellular space] + Sodium [extracellular space]
   Genes: NP_715976.1

34. L malate reversible transport via proton symport (MALt2r)
   H+ [extracellular space] + L-Malate [extracellular space] ⇌ H+ [cytosol] + L-Malate [cytosol]
   Genes: NP_716551.2

35. Maltotriose transport via ABC system (MALTTRabc), EC 3.6.3
   ATP [cytosol] + H2O [cytosol] + Maltotriose [extracellular space] → ADP [cytosol] + H+ [cytosol] + Maltotriose [cytosol] + Phosphate [cytosol]

36. Magnesium transport in/out via permease (no H+) (MGt5)
   Magnesium [extracellular space] → Magnesium [cytosol]
   Genes: NP_716770.1 or NP_719496.1

37. Manganese transport in via proton symport (MNt2)
   H+ [extracellular space] + Mn2+ [extracellular space] → H+ [cytosol] + Mn2+ [cytosol]

38. Molybdate transport via ABC system (MOBDabc), EC 3.6.3.29
   ATP [cytosol] + H2O [cytosol] + Molybdate [extracellular space] → ADP [cytosol] + H+ [cytosol] + Molybdate [cytosol] + Phosphate [cytosol]
   Genes: (NP_717473.1 and NP_719497.2 and NP_719968.1 and YP_007001347.1) or (NP_719497.2 and NP_719967.1 and NP_719968.1 and YP_007001347.1)

39. NADH: quinone oxidoreductas, NQR-type (NADHNQR)
   4 H+ [cytosol] + Sodium [cytosol] + NADH [cytosol] + Ubiquinone-8 [cytosol] → NAD+ [cytosol] + Ubiquinol-8 [cytosol] + 3 H+ [periplasm] + Sodium [periplasm]
   Genes: NP_716729.1 and NP_716730.1 and NP_716731.1 and NP_716732.1 and NP_716733.1 and NP_716734.1

40. Sodium proton antiporter (H:NA is 2) (NAt3_2)
   Sodium [cytosol] + 2 H+ [extracellular space] → 2 H+ [cytosol] + Sodium [extracellular space]
   Genes: NP_716956.1 or NP_718339.1

41. Ammonia ireversible transport (periplasm) (NH4tpp_1)
   H+ [periplasm] + Ammonium [periplasm] → H+ [cytosol] + Ammonium [cytosol]
   Genes: NP_716391.2

42. Octadecanoate transport via proton symport (OCDCAt2pp)
   H+ [periplasm] + Octadecanoate (n-C18:0) [periplasm] → H+ [cytosol] + Octadecanoate (n-C18:0) [cytosol]
   Genes: NP_718752.1

43. Octadecenoate transport via proton symport (OCDCEAt2pp)
   H+ [periplasm] + Octadecenoate (n-C18:1) [periplasm] → H+ [cytosol] + Octadecenoate (n-C18:1) [cytosol]
   Genes: NP_718752.1

44. Phosphate transport via ABC system (PIabc), EC 3.6.3.27
   ATP [cytosol] + H2O [cytosol] + Phosphate [extracellular space] → ADP [cytosol] + H+ [cytosol] + 2 Phosphate [cytosol]
   Genes: NP_719814.1 or (NP_719814.1 and NP_719815.2 and NP_719816.2 and NP_719817.1)

45. Ferredoxin:NAD oxidoreductase ( 2 protons traslocation) (RNF)
   3 H+ [cytosol] + NAD+ [cytosol] + Ferredoxin (reduced form 4:2) [cytosol] → NADH [cytosol] + 2 H+ [extracellular space] + Ferredoxin (oxidized form 4:2) [cytosol]
   Genes: NP_718095.1 and NP_718096.1 and NP_718097.1 and NP_718098.1 and NP_718099.1 and NP_718100.1

46. L serine reversible transport via proton symport (SERt2r)
   H+ [extracellular space] + L-Serine [extracellular space] ⇌ H+ [cytosol] + L-Serine [cytosol]
   Genes: NP_716548.1

47. Sulfur diffusion (St)
   Sulfur [extracellular space] ⇌ Sulfur [cytosol]
   Genes: none (spontaneous)

48. Sulfate transport via ABC system (SULabc), EC 3.6.3.25
   ATP [cytosol] + H2O [cytosol] + Sulfate [extracellular space] → ADP [cytosol] + H+ [cytosol] + Phosphate [cytosol] + Sulfate [cytosol]
   Genes: NP_717882.1 or (NP_717473.1 and NP_719497.2 and NP_719968.1 and YP_007001347.1) or (NP_719142.1 and NP_719143.1 and NP_719144.1 and NP_719145.1) or (NP_719497.2 and NP_719967.1 and NP_719968.1 and YP_007001347.1) or (NP_718471.1 and NP_719143.1 and NP_719144.1 and NP_719145.1 and NP_720168.1)

49. Thymidine transport in via proton symport (THMDt2)
   H+ [extracellular space] + Thymidine [extracellular space] → H+ [cytosol] + Thymidine [cytosol]
   Genes: NP_716837.1

50. Thymine transport inout via proton symport (THMt6)
   H+ [extracellular space] + Thymine [extracellular space] ⇌ H+ [cytosol] + Thymine [cytosol]

51. L threonine reversible transport via proton symport (THRt2r)
   H+ [extracellular space] + L-Threonine [extracellular space] ⇌ H+ [cytosol] + L-Threonine [cytosol]
   Genes: NP_715948.1

52. L tryptophan reversible transport via proton symport (TRPt2r)
   H+ [extracellular space] + L-Tryptophan [extracellular space] ⇌ H+ [cytosol] + L-Tryptophan [cytosol]
   Genes: NP_720117.2

53. Thiosulfate transport via ABC system (TSULabc), EC 3.6.3.25
   ATP [cytosol] + H2O [cytosol] + Thiosulfate [extracellular space] → ADP [cytosol] + H+ [cytosol] + Phosphate [cytosol] + Thiosulfate [cytosol]
   Genes: NP_717882.1 or (NP_717473.1 and NP_719497.2 and NP_719968.1 and YP_007001347.1) or (NP_719142.1 and NP_719143.1 and NP_719144.1 and NP_719145.1) or (NP_719143.1 and NP_719144.1 and NP_719145.1 and NP_720168.1) or (NP_719497.2 and NP_719967.1 and NP_719968.1 and YP_007001347.1)

54. L tyrosine reversible transport via proton symport (TYRt2r)
   H+ [extracellular space] + L-Tyrosine [extracellular space] ⇌ H+ [cytosol] + L-Tyrosine [cytosol]
   Genes: NP_717668.1

55. Uracil transport in via proton symport (URAt2)
   H+ [extracellular space] + Uracil [extracellular space] → H+ [cytosol] + Uracil [cytosol]
   Genes: NP_718451.1

56. L valine reversible transport via proton symport (VALt2r)
   H+ [extracellular space] + L-Valine [extracellular space] ⇌ H+ [cytosol] + L-Valine [cytosol]
   Genes: NP_716578.2

57. Formate transport in via proton symport (FORt2)
   Formate [extracellular space] + H+ [extracellular space] → Formate [cytosol] + H+ [cytosol]
   Genes: NP_718481.1

58. Formate transport via diffusion (FORti)
   Formate [cytosol] → Formate [extracellular space]
   Genes: NP_718481.1

Genes: NP_715952.1, NP_717267.1, NP_718625.1, NP_717234.1, NP_717832.1, NP_717833.1, NP_717834.1, NP_716837.1, NP_718205.1, NP_716551.2, NP_717027.1, NP_718628.1, NP_719088.1, NP_717393.1, NP_718481.1, NP_719493.1, NP_716952.1, NP_719495.1, NP_719050.1, NP_716670.1, NP_716671.1, NP_718493.1, NP_717806.1, NP_719759.1, NP_716578.2, NP_719305.1, NP_716166.1, NP_715976.1, NP_716770.1, NP_719496.1, NP_717473.1, NP_719497.2, NP_719968.1, YP_007001347.1, NP_719967.1, NP_716729.1, NP_716730.1, NP_716731.1, NP_716732.1, NP_716733.1, NP_716734.1, NP_716956.1, NP_718339.1, NP_716391.2, NP_718752.1, NP_719814.1, NP_719815.2, NP_719816.2, NP_719817.1, NP_718095.1, NP_718096.1, NP_718097.1, NP_718098.1, NP_718099.1, NP_718100.1, NP_716548.1, NP_717882.1, NP_719142.1, NP_719143.1, NP_719144.1, NP_719145.1, NP_718471.1, NP_720168.1, NP_715948.1, NP_720117.2, NP_717668.1, NP_718451.1